KBase model GCF_000240165.1: Sulfur metabolism
Organism: Streptantibioticus cattleyicolor NRRL 8057 = DSM 46488
3 reactions and 2 genes.
The model file names no subsystems; reactions are grouped by the subsystem or pathway that their identifiers have in BiGG, VMH, KEGG or MetaCyc, so a group may be only a fragment of its pathway.

1. AMP,sulfite:thioredoxin-disulfide oxidoreductase(adenosine-5'-phosphosulfate-forming), EC 1.8.4.10
   APS + trdrd => AMP + H+ + Sulfite + trdox  (cytosol)
   Genes: SCATT_RS22360

2. adenosine 3',5'-bisphosphate,sulfite:oxidized-thioredoxin oxidoreductase (3'-phosphoadenosine-5'-phosphosulfate -forming), EC 1.8.4.8
   3-phosphoadenylylsulfate + trdrd => Adenosine 3-5-bisphosphate + H+ + Sulfite + trdox  (cytosol)
   Genes: SCATT_RS22360

3. FMNH2-dependent monooxygenase (methanesulfonate), EC 1.14.14.34
   O2 + FMNH2 + methanesulfonate => H2O + FMN + Formaldehyde + H+ + Sulfite  (cytosol)
   Genes: SCATT_RS10960

Genes: SCATT_RS22360, SCATT_RS10960